A KEGG organism pathway
Organism: Serratia marcescens SM39 (Prokaryotes > Bacteria > Enterobacteria > Serratia)
Derived from the reference map by orthology, which does not show that the pathway is active here.

[Reaction sequence 1]
1. D-Fructose 6-phosphate => D-Glucosamine 6-phosphate. L-Glutamine + D-Fructose 6-phosphate <=> L-Glutamate + D-Glucosamine 6-phosphate (R00768, EC 2.6.1.16). Catalysed by glutamine---fructose-6-phosphate transaminase (isomerizing): glmS (SM39_4469).
2. D-Glucosamine 6-phosphate <=> alpha-D-Glucosamine 1-phosphate. alpha-D-Glucosamine 1-phosphate <=> D-Glucosamine 6-phosphate (R02060, EC 5.4.2.10). Catalysed by phosphoglucosamine mutase: glmM (SM39_4769).
3. alpha-D-Glucosamine 1-phosphate => N-Acetyl-alpha-D-glucosamine 1-phosphate. Acetyl-CoA + alpha-D-Glucosamine 1-phosphate <=> CoA + N-Acetyl-alpha-D-glucosamine 1-phosphate (R05332, EC 2.3.1.157). Catalysed by bifunctional UDP-N-acetylglucosamine pyrophosphorylase / glucosamine-1-phosphate N-acetyltransferase: glmU (SM39_4470).
4. N-Acetyl-alpha-D-glucosamine 1-phosphate => UDP-N-acetyl-alpha-D-glucosamine. UTP + N-Acetyl-alpha-D-glucosamine 1-phosphate <=> Diphosphate + UDP-N-acetyl-alpha-D-glucosamine (R00416, EC 2.7.7.23). Catalysed by bifunctional UDP-N-acetylglucosamine pyrophosphorylase / glucosamine-1-phosphate N-acetyltransferase: glmU.
5. UDP-N-acetyl-alpha-D-glucosamine => UDP-N-acetyl-3-(1-carboxyvinyl)-D-glucosamine. Phosphoenolpyruvate + UDP-N-acetyl-alpha-D-glucosamine <=> UDP-N-acetyl-3-(1-carboxyvinyl)-D-glucosamine + Orthophosphate (R00660, EC 2.5.1.7). Catalysed by UDP-N-acetylglucosamine 1-carboxyvinyltransferase: murA (SM39_3811).
6. UDP-N-acetyl-3-(1-carboxyvinyl)-D-glucosamine => UDP-N-acetylmuramate. UDP-N-acetylmuramate + NAD+ <=> UDP-N-acetyl-3-(1-carboxyvinyl)-D-glucosamine + NADH + H+ (R03191, EC 1.3.1.98). Catalysed by UDP-N-acetylmuramate dehydrogenase: murB (SM39_4241). Alternatively: UDP-N-acetylmuramate + NADP+ <=> UDP-N-acetyl-3-(1-carboxyvinyl)-D-glucosamine + NADPH + H+ (R03192, EC 1.3.1.98). Catalysed by UDP-N-acetylmuramate dehydrogenase: murB.

[Reaction sequence 2]
1. alpha-D-Glucose => alpha-D-Glucose 6-phosphate. ATP + alpha-D-Glucose <=> ADP + alpha-D-Glucose 6-phosphate (R01786, EC 2.7.1.2). Catalysed by glucokinase: glk (SM39_3018).
2. alpha-D-Glucose 6-phosphate <=> D-Glucose 1-phosphate. D-Glucose 1-phosphate <=> alpha-D-Glucose 6-phosphate (R00959, EC 5.4.2.2). Catalysed by phosphoglucomutase: pgm (SM39_0656).
3. D-Glucose 1-phosphate <=> UDP-glucose. UTP + D-Glucose 1-phosphate <=> Diphosphate + UDP-glucose (R00289, EC 2.7.7.9). Catalysed by UTP--glucose-1-phosphate uridylyltransferase: galU (SM39_2182), SM39_1015, SM39_1016, SM39_1038.

[Reaction sequence 3]
1. D-Fructose 6-phosphate <=> D-Mannose 6-phosphate. D-Mannose 6-phosphate <=> D-Fructose 6-phosphate (R00772, EC 5.3.1.8). Catalysed by mannose-6-phosphate isomerase: manA (SM39_1725).
2. D-Mannose 6-phosphate <=> D-Mannose 1-phosphate (R01818, EC 5.4.2.8). Catalysed by phosphomannomutase: cpsG (SM39_1036).
3. D-Mannose 1-phosphate <=> GDP-mannose. GTP + D-Mannose 1-phosphate <=> Diphosphate + GDP-mannose (R00885, EC 2.7.7.13). Catalysed by mannose-1-phosphate guanylyltransferase: SM39_1035.

[Reaction sequence 4]
1. alpha-D-Galactose => alpha-D-Galactose 1-phosphate. ATP + alpha-D-Galactose <=> ADP + alpha-D-Galactose 1-phosphate (R01092, EC 2.7.1.6). Catalysed by galactokinase: galK (SM39_0709).
2. alpha-D-Galactose 1-phosphate <=> UDP-alpha-D-galactose. UDP-glucose + alpha-D-Galactose 1-phosphate <=> D-Glucose 1-phosphate + UDP-alpha-D-galactose (R00955, EC 2.7.7.12). Catalysed by UDPglucose--hexose-1-phosphate uridylyltransferase: galT (SM39_0710).

[Reaction sequence 5]
1. UDP-glucose => UDP-glucuronate. UDP-glucose + H2O + 2 NAD+ <=> UDP-glucuronate + 2 NADH + 2 H+ (R00286, EC 1.1.1.22). Catalysed by UDPglucose 6-dehydrogenase: ugd (SM39_2181).
2. UDP-glucuronate <=> UDP-D-galacturonate (R01385, EC 5.1.3.6). Catalysed by UDP-glucuronate 4-epimerase: uge (SM39_2180).

[Reaction sequence 6]
1. UDP-glucose <=> UDP-alpha-D-galactose (R00291, EC 5.1.3.2). Catalysed by UDP-glucose 4-epimerase: galE (SM39_1037), SM39_4552.
2. UDP-alpha-D-galactose <=> UDP-alpha-D-galactofuranose (R00505, EC 5.4.99.9). Catalysed by UDP-galactopyranose mutase: SM39_1042.

[Further reactions]
- 1,6-Anhydro-N-acetyl-beta-muramate => N-Acetylmuramic acid 6-phosphate. ATP + 1,6-Anhydro-N-acetyl-beta-muramate + H2O <=> ADP + N-Acetylmuramic acid 6-phosphate (R12755, EC 2.7.1.170). Catalysed by anhydro-N-acetylmuramic acid kinase: anmK (SM39_1680).
- N-Acetyl-D-glucosamine => N-Acetyl-D-glucosamine 6-phosphate. ATP + N-Acetyl-D-glucosamine <=> ADP + N-Acetyl-D-glucosamine 6-phosphate (R01201, EC 2.7.1.59). Catalysed by N-acetylglucosamine kinase: nagK (SM39_1479).
- D-Glucosamine 6-phosphate => D-Fructose 6-phosphate. D-Glucosamine 6-phosphate + H2O <=> D-Fructose 6-phosphate + Ammonia (R00765, EC 3.5.99.6). Catalysed by glucosamine-6-phosphate deaminase: nagB (SM39_0645).
- UDP-N-acetyl-alpha-D-glucosamine <=> UDP-N-acetyl-D-mannosamine (R00420, EC 5.1.3.14). Catalysed by UDP-N-acetylglucosamine 2-epimerase (non-hydrolysing): rffE (SM39_4337).
- Chitin => N-Acetyl-D-glucosamine. Chitin + H2O <=> N-Acetyl-D-glucosamine + Chitin (R01206, EC 3.2.1.14). Catalysed by chitinase: SM39_2198, chiB (SM39_3089), chiA (SM39_4365), chiC (SM39_0641).
- N-Acetyl-D-mannosamine 6-phosphate <=> N-Acetyl-D-glucosamine 6-phosphate. N-Acetyl-D-glucosamine 6-phosphate <=> N-Acetyl-D-mannosamine 6-phosphate (R02087, EC 5.1.3.9). Catalysed by N-acylglucosamine-6-phosphate 2-epimerase: SM39_1126.
- N-Acetyl-D-glucosamine 6-phosphate => D-Glucosamine 6-phosphate. N-Acetyl-D-glucosamine 6-phosphate + H2O <=> D-Glucosamine 6-phosphate + Acetate (R02059, EC 3.5.1.25). Catalysed by N-acetylglucosamine-6-phosphate deacetylase: nagA (SM39_0644).
- N-Acetyl-D-glucosamine => N-Acetyl-D-glucosamine 6-phosphate. Protein N(pi)-phospho-L-histidine + N-Acetyl-D-glucosamine <=> Protein histidine + N-Acetyl-D-glucosamine 6-phosphate (R05199, EC 2.7.1.193). Catalysed by sugar PTS system EIIA component: crr (SM39_3061); N-acetylglucosamine PTS system EIICBA or EIICB component: nagE (SM39_0646).
- Chitin => Chitobiose. Chitin + H2O <=> Chitobiose + Chitin (R02334, EC 3.2.1.14). Catalysed by chitinase: SM39_2198, chiB, chiA, chiC.
- Chitobiose => N-Acetyl-D-glucosamine. Chitobiose + H2O <=> 2 N-Acetyl-D-glucosamine (R00022, EC 3.2.1.52). Catalysed by beta-N-acetylhexosaminidase: SM39_1732, nagZ (SM39_1395); hexosaminidase: SM39_4819, chb (SM39_0650).
- N-Acetylmuramic acid 6-phosphate <=> N-Acetyl-D-glucosamine 6-phosphate. (R)-Lactate + N-Acetyl-D-glucosamine 6-phosphate <=> N-Acetylmuramic acid 6-phosphate + H2O (R08555, EC 4.2.1.126). Catalysed by N-acetylmuramic acid 6-phosphate etherase: SM39_3260.
- N-Acetylmuramate => N-Acetylmuramic acid 6-phosphate. N-Acetylmuramate + Protein N(pi)-phospho-L-histidine <=> N-Acetylmuramic acid 6-phosphate + Protein histidine (R08559, EC 2.7.1.192). Catalysed by sugar PTS system EIIA component: crr.
- alpha-D-Glucose 6-phosphate <=> beta-D-Fructose 6-phosphate (R02740, EC 5.3.1.9). Catalysed by glucose-6-phosphate isomerase: pgi (SM39_3931).
- alpha-D-Glucose 6-phosphate <=> D-Fructose 6-phosphate (R13199, EC 5.3.1.9). Catalysed by glucose-6-phosphate isomerase: pgi.
- D-Glucose 1-phosphate <=> ADP-glucose. ATP + D-Glucose 1-phosphate <=> Diphosphate + ADP-glucose (R00948, EC 2.7.7.27). Catalysed by glucose-1-phosphate adenylyltransferase: glgC (SM39_4102).
- UDP-L-arabinose <=> UDP-L-arabinofuranose (R09009, EC 5.4.99.9). Catalysed by UDP-galactopyranose mutase: SM39_1042.
- D-Mannose => D-Mannose 6-phosphate. Protein N(pi)-phospho-L-histidine + D-Mannose <=> Protein histidine + D-Mannose 6-phosphate (R02630, EC 2.7.1.191). Catalysed by mannose PTS system EIIAB component: manX (SM39_2291); mannose PTS system EIIC component: manY (SM39_2292); mannose PTS system EIID component: manZ (SM39_2293).
- D-Fructose => D-Fructose 6-phosphate. ATP + D-Fructose <=> ADP + D-Fructose 6-phosphate (R00760, EC 2.7.1.4). Catalysed by fructokinase: mak (SM39_0352), scrK (SM39_3669).
- D-Glucose => alpha-D-Glucose 6-phosphate. Protein N(pi)-phospho-L-histidine + D-Glucose <=> Protein histidine + alpha-D-Glucose 6-phosphate (R02738, EC 2.7.1.199). Catalysed by sugar PTS system EIIA component: crr; glucose PTS system EIICB or EIICBA component: ptsG (SM39_1384); maltose/glucose PTS system EIICB component: SM39_1125, malX (SM39_1718).

[Other genes on the map]
- rffD (SM39_4336): UDP-N-acetyl-D-mannosamine dehydrogenase [K02472; EC 1.1.1.336]
- arnA (SM39_1617): fused UDP-L-Ara4N formyltransferase/UDP-GlcAC-4'-decarboxylase [K10011; EC 2.1.2.13, 1.1.1.305]
- arnB (SM39_1615): uridine 5'-(beta-1-threo-pentapyranosyl-4-ulosediphosphate) aminotransferase, PLP-dependent [K07806; EC 2.6.1.87]
- arnC (SM39_1616): undecaprenyl phosphate-L-Ara4FN transferase [K10012; EC 2.4.2.53]
- arnD (SM39_1618): putative polysaccharide deacetylase [K13014; EC 3.5.1.-]
- SM39_1025: GDP-D-mannose dehydratase, NAD(P)-binding [K01711; EC 4.2.1.47]
- SM39_1026: predicted NAD-dependent epimerase/dehydratase [K22252; EC 1.1.1.135]

[Compounds on the reference map, across all species]
UDP-glucose; D-Glucose; UDP-N-acetyl-alpha-D-glucosamine; UDP-alpha-D-galactose; D-Fructose 6-phosphate; D-Fructose; GDP-mannose; D-Glucose 1-phosphate; CMP-N-acetylneuraminate; N-Acetyl-D-glucosamine; D-Mannose; UDP-glucuronate; D-Xylose; UDP-D-xylose; D-Glucuronate; UDP-N-acetyl-D-galactosamine; D-Arabinose; L-Arabinose; alpha-D-Glucose; N-Acetylneuraminate; D-Mannose 6-phosphate; GDP-L-fucose; D-Glucosamine; D-Galacturonate; D-Glucosamine 6-phosphate; N-Acetyl-D-glucosamine 6-phosphate; GDP-glucose; alpha-D-Galactose 1-phosphate; Chitin; ADP-glucose; CDP-glucose; UDP-D-galacturonate; D-Mannose 1-phosphate; N-Acetyl-D-mannosamine; alpha-D-Glucose 6-phosphate; Pectin; Chitosan; UDP-L-arabinose; GDP-D-mannuronate; alpha-D-Galactose; Ferricytochrome b5; Ferrocytochrome b5; L-Fucose; UDP-N-acetylmuramate; N-Acetyl-D-galactosamine; UDP-N-acetyl-D-mannosamine; CDP-4-dehydro-6-deoxy-D-glucose; GDP-4-dehydro-6-deoxy-D-mannose; UDP-apiose; Chitobiose; CDP-abequose; UDP-L-rhamnose; GDP-L-galactose; 1,4-beta-D-Xylan; Arabinan; N-Acetylmuramate; GDP-6-deoxy-D-talose; L-Fucose 1-phosphate; GDP-6-deoxy-D-mannose; N-Glycoloyl-neuraminate; CDP-3,6-dideoxy-D-glucose; CDP-3,6-dideoxy-D-mannose; CMP-N-glycoloylneuraminate; UDP-alpha-D-galactofuranose; beta-L-Arabinose 1-phosphate; 1-Phospho-alpha-D-galacturonate; UDP-4-dehydro-6-deoxy-D-glucose; N-Acetyl-D-mannosamine 6-phosphate; CDP-4-dehydro-3,6-dideoxy-D-glucose; N-Acetyl-alpha-D-glucosamine 1-phosphate; UDP-N-acetyl-2-amino-2-deoxy-D-glucuronate; UDP-2-acetamido-4-dehydro-2,6-dideoxyglucose; UDP-2-acetamido-4-amino-2,4,6-trideoxy-alpha-D-glucose; UDP-N-acetyl-3-(1-carboxyvinyl)-D-glucosamine; D-Glucuronate 1-phosphate; D-Glucosaminide; alpha-D-Glucosamine 1-phosphate; UDP-N-acetyl-D-mannosaminouronate; N-Acetylneuraminate 9-phosphate; D-Galactosamine 6-phosphate; UDP-6-sulfoquinovose; UDP-N-acetyl-D-galactosaminuronic acid; GDP-L-gulose; UDP-L-Ara4N; UDP-L-Ara4FN; UDP-L-Ara4O; Undecaprenyl phosphate alpha-L-Ara4FN; Undecaprenyl phosphate alpha-L-Ara4N; alpha-D-Arabinopyranose 1-phosphate; N-Acetylmuramic acid 6-phosphate; GDP-D-arabinopyranose; CDP-4-dehydro-3,6-dideoxy-D-glucose epimer; CDP-ascarylose; UDP-4-keto-rhamnose; N-Acetyl-alpha-D-galactosamine 1-phosphate; UDP-L-arabinofuranose; UDP-2,3-diacetamido-2,3-dideoxy-alpha-D-glucuronate; UDP-2,3-diacetamido-2,3-dideoxy-alpha-D-mannuronate; 1,6-Anhydro-N-acetyl-beta-muramate; UDP-2-acetamido-2,6-dideoxy-beta-L-arabino-hexos-4-ulose; UDP-4-amino-4,6-dideoxy-N-acetyl-beta-L-altrosamine; UDP-2,4-bis(acetamido)-2,4,6-trideoxy-beta-L-altropyranose; 2,4-Bis(acetamido)-2,4,6-trideoxy-beta-L-altropyranose; Pseudaminic acid; CMP-pseudaminic acid; UDP-N,N'-diacetylbacillosamine; UDP-2-acetamido-3-amino-2,3-dideoxy-alpha-D-glucuronate; UDP-2-acetamido-2-deoxy-alpha-D-ribo-hex-3-uluronate; N,N'-Diacetyllegionaminate; CMP-N,N'-diacetyllegionaminate; 2,4-Diacetamido-2,4,6-trideoxy-D-mannopyranose; GDP-4-amino-4,6-dideoxy-alpha-D-mannose; GDP-4-acetamido-4,6-dideoxy-alpha-D-mannose; 3-Deoxy-D-glycero-D-galacto-non-2-ulopyranosonate; N-Acetylmuramic acid alpha-1-phosphate; 3-Deoxy-D-glycero-D-galacto-non-2-ulopyranosonate 9-phosphate; CMP-3-deoxy-D-glycero-D-galacto-non-2-ulopyranosonate; alpha-D-Galactosamine 1-phosphate

This pathway is Amino sugar and nucleotide sugar metabolism - Serratia marcescens SM39.
KEGG pathway smar00520
Class: Metabolism > Carbohydrate metabolism

[Modules complete in this genome]
- UDP-Glc biosynthesis, Glc => UDP-Glc (M00549)
- UDP-Gal biosynthesis, Gal => UDP-Gal (M00554)
- UDP-GlcNAc biosynthesis, prokaryotes, Fru-6P => UDP-GlcNAc (M00909)
- UDP-MurNAc biosynthesis, Fru-6P => UDP-MurNAc (M00995)
- UDP-GlcA/GalA biosynthesis, UDP-Glc => UDP-GlcA => UDP-GalA (M00999)
- UDP-Galf biosynthesis, UDP-Glc => UDP-Galf (M01004)
- GDP-Man biosynthesis, Fru-6P => GDP-Man (M01000)

[Related pathways]
- Glycolysis / Gluconeogenesis; Pentose and glucuronate interconversions; Fructose and mannose metabolism; Galactose metabolism; Ascorbate and aldarate metabolism; Starch and sucrose metabolism; Polyketide sugar unit biosynthesis; Acarbose and validamycin biosynthesis; Lipopolysaccharide biosynthesis; Peptidoglycan biosynthesis
